Histidine metabolism in Komagataeibacter xylinus E25
Subsystem of KBase model GCF_000550765.1, a genome-scale metabolic model of Komagataeibacter xylinus E25. It holds 16 reactions and 23 genes.
The model file names no subsystems; reactions are grouped by the subsystem or pathway that their identifiers have in BiGG, VMH, KEGG or MetaCyc, so a group may be only a fragment of its pathway.

1. 5-Amino-2-oxopentanoate:2-oxoglutarate aminotransferase, EC 2.6.1.9
   2-Oxoglutarate + L-histidinol-phosphate <=> L-Glutamate + imidazole acetol-phosphate  (cytosol)
   Genes: H845_RS14175

2. N-Formyl-L-glutamate amidohydrolase, EC 3.5.1.68
   H2O + N-Formyl-L-glutamate <=> L-Glutamate + Formate  (cytosol)
   Genes: H845_RS06970 and H845_RS05475

3. 1-(5-phospho-D-ribosyl)-ATP:diphosphate phospho-alpha-D-ribosyl-transferase, EC 2.4.2.17
   ATP + PRPP => PPi + H+ + Phosphoribosyl-ATP  (cytosol)
   Genes: H845_RS12310 or H845_RS02145

4. Phosphoribosyl-ATP pyrophosphohydrolase, EC 3.6.1.31
   H2O + Phosphoribosyl-ATP => PPi + 2 H+ + Phosphoribosyl-AMP  (cytosol)
   Genes: H845_RS08515 and H845_RS12045

5. 1-(5-phospho-D-ribosyl)-AMP 1,6-hydrolase, EC 3.5.4.19
   H2O + Phosphoribosyl-AMP <=> phosphoribosylformiminoaicar-phosphate  (cytosol)
   Genes: H845_RS08515 and H845_RS12045

6. N-(5'-Phospho-D-ribosylformimino)-5-amino-1- (5''-phospho-D-ribosyl)-4-imidazolecarboxamide ketol-isomerase, EC 5.3.1.16
   H+ + phosphoribosylformiminoaicar-phosphate <=> phosphoribulosylformimino-AICAR-phosphate  (cytosol)
   Genes: H845_RS12035

7. Imidazole-glycerol-3-phosphate synthase, EC 2.4.2.-, 4.1.3.-, 4.3.2.10
   L-Glutamine + phosphoribulosylformimino-AICAR-phosphate => L-Glutamate + 2 H+ + D-erythro-imidazol-glycerol-phosphate + AICAR  (cytosol)
   Genes: H845_RS12030 and H845_RS12040

8. D-erythro-1-(Imidazol-4-yl)glycerol 3-phosphate hydro-lyase, EC 4.2.1.19
   D-erythro-imidazol-glycerol-phosphate => H2O + imidazole acetol-phosphate  (cytosol)
   Genes: H845_RS12020

9. L-Histidinol-phosphate phosphohydrolase, EC 3.1.3.15
   H2O + L-histidinol-phosphate => Phosphate + L-Histidinol  (cytosol)
   Genes: H845_RS07990

10. L-Histidinol:NAD+ oxidoreductase, EC 1.1.1.23
   NAD + L-Histidinol <=> NADH + H+ + L-Histidinal  (cytosol)
   Genes: H845_RS05490 and H845_RS12315

11. L-Histidinal:NAD+ oxidoreductase, EC 1.1.1.23
   H2O + NAD + L-Histidinal => NADH + 2 H+ + L-Histidine  (cytosol)
   Genes: H845_RS05490 and H845_RS12315

12. L-histidine ammonia-lyase (urocanate-forming), EC 4.3.1.3
   L-Histidine => NH3 + Urocanate  (cytosol)
   Genes: H845_RS05560 and H845_RS00470

13. 4,5-Dihydro-4-oxo-5-imidazolepropanoate hydro-lyase, EC 4.2.1.49
   H+ + 4-Imidazolone-5-propanoate <=> H2O + Urocanate  (cytosol)
   Genes: H845_RS00340 and H845_RS05555

14. 4-imidazolone-5-propanoate amidohydrolase, EC 3.5.2.7
   H2O + H+ + 4-Imidazolone-5-propanoate => N-Formimino-L-glutamate  (cytosol)
   Genes: H845_RS05465

15. N-Formimino-L-glutamate iminohydrolase, EC 3.5.3.13
   H2O + N-Formimino-L-glutamate <=> NH3 + N-Formyl-L-glutamate  (cytosol)
   Genes: H845_RS05470

16. Imidazole acetaldehyde:NAD+ oxidoreductase, EC 1.2.1.3
   H2O + NAD + Imidazole acetaldehyde => NADH + 2 H+ + 4-Imidazoleacetate  (cytosol)
   Genes: H845_RS05015 and H845_RS05610 and H845_RS06050